# Arabinogalactan biosynthesis - Mycobacterium - Rhodococcus sp. NJ-530
KEGG pathway rhon00572
Organism: Rhodococcus sp. NJ-530 (Prokaryotes > Bacteria > Actinomycetota > Rhodococcus)
Genes are placed on KEGG's reference pathway by orthology. The organism may not use every step.
Only part of this genome's gene assignments is listed here.
Class: Metabolism > Glycan biosynthesis and metabolism

[Reactions]
- Decaprenol phosphate + UDP-N-acetyl-D-glucosamine => GlcNAc-pyrophosphoryldecaprenol. UDP-N-acetyl-D-glucosamine + Decaprenol phosphate <=> UMP + GlcNAc-pyrophosphoryldecaprenol (R12075, EC 2.7.8.35). Catalysed by UDP-GlcNAc:undecaprenyl-phosphate/decaprenyl-phosphate GlcNAc-1-phosphate transferase: EHW12_19365.
- Glycolipid 4 => Glycolipid 5. UDP-alpha-D-galactofuranose + Glycolipid 4 <=> UDP + Glycolipid 5 (R12080, EC 2.4.1.288). Catalysed by galactofuranosylgalactofuranosylrhamnosyl-N-acetylglucosaminyl-diphospho-decaprenol beta-1,5/1,6-galactofuranosyltransferase: EHW12_01240.
- AGP + Trehalose monomycolate => mAGP. Trehalose monomycolate + AGP <=> alpha,alpha-Trehalose + mAGP (R13278, EC 2.3.1.-). Catalysed by diacylglycerol O-acyltransferase / trehalose O-mycolyltransferase / mycolyltransferase Ag85: EHW12_17835.
